Degradation of aromatic compounds - Candidatus Nanopelagicus limnae
KEGG pathway abam01220
Organism: Candidatus Nanopelagicus limnae (Prokaryotes > Bacteria > Actinomycetota > Nanopelagicus)
The steps and any description are KEGG's general ones. This genome's genes are matched to them by orthology.
Class: Pathway map

[Reactions]
* trans-Cinnamate => cis-3-(3-Carboxyethenyl)-3,5-cyclohexadiene-1,2-diol. trans-Cinnamate + Oxygen + NADH + H+ <=> cis-3-(3-Carboxyethenyl)-3,5-cyclohexadiene-1,2-diol + NAD+ (R06783, EC 1.14.12.19). Catalysed by 3-phenylpropionate/trans-cinnamate dioxygenase ferredoxin component: B1s21122_03560.
* Phenylpropanoate => cis-3-(Carboxy-ethyl)-3,5-cyclo-hexadiene-1,2-diol. Phenylpropanoate + Oxygen + NADH + H+ <=> cis-3-(Carboxy-ethyl)-3,5-cyclo-hexadiene-1,2-diol + NAD+ (R06782, EC 1.14.12.19). Catalysed by 3-phenylpropionate/trans-cinnamate dioxygenase ferredoxin component: B1s21122_03560.
